Murein Recycling in Escherichia coli (genome 562.15193)
Subsystem of BiGGr 562_15193, a genome-scale metabolic model of Escherichia coli (genome 562.15193). It holds 38 reactions and 40 genes.

1. Murein D,D-endopeptidase (murein5px4p) (periplasm)
   Two disacharide linked murein units, pentapeptide crosslinked tetrapeptide (A2pm->D-ala) (middle of chain) + H2O -> Two linked disacharide pentapeptide and tetrapeptide murein units (uncrosslinked, middle of chain)  (periplasm)
   Genes: EGCKKBID_02189 or EGCKKBID_01323 or EGCKKBID_01134 or EGCKKBID_01174 or EGCKKBID_03920 or EGCKKBID_00565 or EGCKKBID_00760

2. Murein D,D-endopeptidase (murein4px4px4p) (periplasm)
   Three disacharide linked murein units (tetrapeptide crosslinked tetrapeptide (A2pm->D-ala) & tetrapeptide corsslinked tetrapeptide (A2pm->D-ala)) (middle of chain) + H2O -> Three disacharide linked murein units (tetrapeptide crosslinked tetrapeptide (A2pm->D-ala), one uncrosslinked tetrapaptide) (middle of chain)  (periplasm)
   Genes: EGCKKBID_02189 or EGCKKBID_01323 or EGCKKBID_01134 or EGCKKBID_03920 or EGCKKBID_01174 or EGCKKBID_00565 or EGCKKBID_00760

3. Murein lytic transglycosylase (murein4px4p4p) (periplasm)
   Three disacharide linked murein units (tetrapeptide crosslinked tetrapeptide (A2pm->D-ala), one uncrosslinked tetrapaptide) (middle of chain) -> N-Acetyl-D-glucosamine(anhydrous)N-Acetylmuramyl-tetrapeptide + Two disacharide linked murein units, tetrapeptide corsslinked tetrapeptide (A2pm->D-ala) (middle of chain)  (periplasm)
   Genes: EGCKKBID_03529 or EGCKKBID_01802 or EGCKKBID_01690 or EGCKKBID_04811 or EGCKKBID_01975 or EGCKKBID_01585 or EGCKKBID_03761 or EGCKKBID_04681

4. GlcNAc-anhMurNAc tetrapeptide transport in via proton symport (periplasm)
   N-Acetyl-D-glucosamine(anhydrous)N-Acetylmuramyl-tetrapeptide [periplasm] + hydron [periplasm] -> N-Acetyl-D-glucosamine(anhydrous)N-Acetylmuramyl-tetrapeptide [cytosol] + hydron [cytosol]
   Genes: EGCKKBID_03976

5. N-Acetyl-D-glucosamine(anhydrous)N-Acetylmuramyl-tetrapeptide amidase
   N-Acetyl-D-glucosamine(anhydrous)N-Acetylmuramyl-tetrapeptide + H2O -> L-alanine-D-glutamate-meso-2,6-diaminoheptanedioate-D-alanine + N-Acetyl-D-glucosamine(anhydrous)N-Acetylmuramic acid  (cytosol)
   Genes: EGCKKBID_03650

6. Tetrapeptide L,D-carboxypeptidase
   L-alanine-D-glutamate-meso-2,6-diaminoheptanedioate-D-alanine + H2O -> L-alanine-D-glutamate-meso-2,6-diaminoheptanedioate + D-alanine  (cytosol)
   Genes: EGCKKBID_04810

7. L-alanyl-gamma-D-glutamyl-meso-diaminopimelate hydrolase
   L-alanine-D-glutamate-meso-2,6-diaminoheptanedioate + H2O -> meso-2,6-diaminopimelic acid dizwitterion + L-alanyl-D-glutamate(1-)  (cytosol)
   Genes: EGCKKBID_00355

8. L-alanyl-gamma-glutamate epimerase, EC 5.1.1.20
   L-alanyl-D-glutamate(1-) <-> L-alanyl-L-glutamate(1-)  (cytosol)
   Genes: EGCKKBID_00354
   Rhea 28394

9. L-alanyl-gamma-L-glutamate peptidase, EC 3.4.13.18
   L-alanyl-L-glutamate(1-) + H2O -> L-alanine + L-glutamate(1-)  (cytosol)
   Genes: EGCKKBID_03825
   Rhea 29335

10. UDP-N-acetylmuramate:L-alanyl-gamma-D-glutamyl-meso-diaminopimelate ligase
   L-alanine-D-glutamate-meso-2,6-diaminoheptanedioate + ATP(4-) + UDP-N-acetyl-alpha-D-muramate(3-) -> ADP(3-) + hydron + phosphate + UDP-N-acetyl-alpha-D-muramoyl-L-alanyl-D-gamma-glutamyl-meso-2,6-diaminoheptanedioate(4-)  (cytosol)
   Genes: EGCKKBID_03313

11. UDP-N-acetylmuramate:L-alanyl-gamma-D-glutamyl-meso-diaminopimelate-D-alanine ligase
   L-alanine-D-glutamate-meso-2,6-diaminoheptanedioate-D-alanine + ATP(4-) + UDP-N-acetyl-alpha-D-muramate(3-) -> UDP-N-acetylmuramoyl-L-alanyl-D-gamma-glutamyl-meso-2,6-diaminopimelate-D-alanine + ADP(3-) + hydron + phosphate  (cytosol)
   Genes: EGCKKBID_03313

12. UDP-N-acetylmuramoyl-L-alanyl-D-gamma-glutamyl-meso-2,6-diaminopimelate-D-alanine L,D-carboxypeptidase
   UDP-N-acetylmuramoyl-L-alanyl-D-gamma-glutamyl-meso-2,6-diaminopimelate-D-alanine + H2O -> D-alanine + UDP-N-acetyl-alpha-D-muramoyl-L-alanyl-D-gamma-glutamyl-meso-2,6-diaminoheptanedioate(4-)  (cytosol)
   Genes: EGCKKBID_04810

13. N-Acetyl-D-glucosamine(anhydrous)N-Acetylmuramyl beta -1,4-N-acetylglucosaminidase
   N-Acetyl-D-glucosamine(anhydrous)N-Acetylmuramic acid + H2O -> N-acetyl-D-glucosamine + 1,6-anhydro-N-acetyl-beta-muramate  (cytosol)
   Genes: EGCKKBID_04691

14. N-acetylglucosamine kinase, EC 2.7.1.59
   N-acetyl-D-glucosamine + ATP(4-) -> N-acetyl-D-glucosamine 6-phosphate(2-) + ADP(3-) + hydron  (cytosol)
   Genes: EGCKKBID_04703
   Rhea 17417

15. 1,6-anhydrous-N-Acetylmuramate kinase
   1,6-anhydro-N-acetyl-beta-muramate + ATP(4-) + H2O -> N-acetyl-beta-muramate 6-phosphate + ADP(3-) + hydron  (cytosol)
   Genes: EGCKKBID_00551

16. N-Acetyl-D-glucosamine(anhydrous)N-Acetylmuramyl-tetrapeptide L,D-carboxypeptidase
   N-Acetyl-D-glucosamine(anhydrous)N-Acetylmuramyl-tetrapeptide + H2O -> N-Acetyl-D-glucosamine(anhydrous)N-Acetylmuramyl-tripeptide + D-alanine  (cytosol)
   Genes: EGCKKBID_04810

17. N-Acetyl-D-glucosamine(anhydrous)N-Acetylmuramyl-tripeptide amidase
   N-Acetyl-D-glucosamine(anhydrous)N-Acetylmuramyl-tripeptide + H2O -> L-alanine-D-glutamate-meso-2,6-diaminoheptanedioate + N-Acetyl-D-glucosamine(anhydrous)N-Acetylmuramic acid  (cytosol)
   Genes: EGCKKBID_03650

18. N-Acetyl-D-glucosamine(anhydrous)N-Acetylmuramyl-tripeptide beta -1,4-N-acetylglucosaminidase
   N-Acetyl-D-glucosamine(anhydrous)N-Acetylmuramyl-tripeptide + H2O -> 1,6-anhydrous-N-Acetylmuramyl-tripeptide + N-acetyl-D-glucosamine  (cytosol)
   Genes: EGCKKBID_04691

19. Anhydrous-N-Acetylmuramyl-tripeptide amidase
   1,6-anhydrous-N-Acetylmuramyl-tripeptide + H2O -> L-alanine-D-glutamate-meso-2,6-diaminoheptanedioate + 1,6-anhydro-N-acetyl-beta-muramate  (cytosol)
   Genes: EGCKKBID_03650

20. N-Acetyl-D-glucosamine(anhydrous)N-Acetylmuramyl-tetrapeptide beta -1,4-N-acetylglucosaminidase
   N-Acetyl-D-glucosamine(anhydrous)N-Acetylmuramyl-tetrapeptide + H2O -> 1,6-anhydrous-N-Acetylmuramyl-tetrapeptide + N-acetyl-D-glucosamine  (cytosol)
   Genes: EGCKKBID_04691

21. Anhydrous-N-Acetylmuramyl-tetrapeptide L,D-carboxypeptidase
   1,6-anhydrous-N-Acetylmuramyl-tetrapeptide + H2O -> 1,6-anhydrous-N-Acetylmuramyl-tripeptide + D-alanine  (cytosol)
   Genes: EGCKKBID_04810

22. Anhydrous-N-Acetylmuramyl-tetrapeptide amidase
   1,6-anhydrous-N-Acetylmuramyl-tetrapeptide + H2O -> L-alanine-D-glutamate-meso-2,6-diaminoheptanedioate-D-alanine + 1,6-anhydro-N-acetyl-beta-muramate  (cytosol)
   Genes: EGCKKBID_03650

23. N-Acetyl-D-glucosamine(anhydrous)N-Acetylmuramyl-tetrapeptide amidase (periplasm)
   N-Acetyl-D-glucosamine(anhydrous)N-Acetylmuramyl-tetrapeptide + H2O -> L-alanine-D-glutamate-meso-2,6-diaminoheptanedioate-D-alanine + N-Acetyl-D-glucosamine(anhydrous)N-Acetylmuramic acid  (periplasm)
   Genes: EGCKKBID_01840 or EGCKKBID_03244 or EGCKKBID_01483 or EGCKKBID_04372

24. Tetrapeptide (LalaDgluMdapDala) transport via ABC system (periplasm)
   L-alanine-D-glutamate-meso-2,6-diaminoheptanedioate-D-alanine [periplasm] + ATP(4-) [cytosol] + H2O [cytosol] -> L-alanine-D-glutamate-meso-2,6-diaminoheptanedioate-D-alanine [cytosol] + ADP(3-) [cytosol] + hydron [cytosol] + phosphate [cytosol]
   Genes: (EGCKKBID_04907 and EGCKKBID_04911 and EGCKKBID_04908 and EGCKKBID_04909 and EGCKKBID_04910) or (EGCKKBID_01176 and EGCKKBID_01179 and EGCKKBID_01177 and EGCKKBID_01178)

25. Tetrapeptide L,D-carboxypeptidase (periplasm)
   L-alanine-D-glutamate-meso-2,6-diaminoheptanedioate-D-alanine + H2O -> L-alanine-D-glutamate-meso-2,6-diaminoheptanedioate + D-alanine  (periplasm)
   Genes: EGCKKBID_01174

26. Tripeptide (LalaDgluMdap) transport via ABC system (periplasm)
   L-alanine-D-glutamate-meso-2,6-diaminoheptanedioate [periplasm] + ATP(4-) [cytosol] + H2O [cytosol] -> L-alanine-D-glutamate-meso-2,6-diaminoheptanedioate [cytosol] + ADP(3-) [cytosol] + hydron [cytosol] + phosphate [cytosol]
   Genes: (EGCKKBID_04909 and EGCKKBID_04911 and EGCKKBID_04908 and EGCKKBID_00359 and EGCKKBID_04910) or (EGCKKBID_01176 and EGCKKBID_01179 and EGCKKBID_01177 and EGCKKBID_01178) or (EGCKKBID_04909 and EGCKKBID_04911 and EGCKKBID_04910 and EGCKKBID_04908 and EGCKKBID_04907)

27. GlcNAc-anhMurNAc transport in via proton symport (periplasm)
   N-Acetyl-D-glucosamine(anhydrous)N-Acetylmuramic acid [periplasm] + hydron [periplasm] -> N-Acetyl-D-glucosamine(anhydrous)N-Acetylmuramic acid [cytosol] + hydron [cytosol]
   Genes: EGCKKBID_03976

28. N-Acetyl-D-glucosamine(anhydrous)N-Acetylmuramyl-tetrapeptide L,D-carboxypeptidase (periplasmic)
   N-Acetyl-D-glucosamine(anhydrous)N-Acetylmuramyl-tetrapeptide + H2O -> N-Acetyl-D-glucosamine(anhydrous)N-Acetylmuramyl-tripeptide + D-alanine  (periplasm)
   Genes: EGCKKBID_01174

29. GlcNAc-anhMurNAc tripeptide transport in via proton symport (periplasm)
   N-Acetyl-D-glucosamine(anhydrous)N-Acetylmuramyl-tripeptide [periplasm] + hydron [periplasm] -> N-Acetyl-D-glucosamine(anhydrous)N-Acetylmuramyl-tripeptide [cytosol] + hydron [cytosol]
   Genes: EGCKKBID_03976

30. N-Acetyl-D-glucosamine(anhydrous)N-Acetylmuramyl-tripeptide amidase (periplasm)
   N-Acetyl-D-glucosamine(anhydrous)N-Acetylmuramyl-tripeptide + H2O -> L-alanine-D-glutamate-meso-2,6-diaminoheptanedioate + N-Acetyl-D-glucosamine(anhydrous)N-Acetylmuramic acid  (periplasm)
   Genes: EGCKKBID_03244 or EGCKKBID_01483 or EGCKKBID_01840 or EGCKKBID_04372

31. Murein D,D-endopeptidase (murein4px4p) (periplasm)
   Two disacharide linked murein units, tetrapeptide corsslinked tetrapeptide (A2pm->D-ala) (middle of chain) + H2O -> Two linked disacharide tetrapeptide murein units (uncrosslinked, middle of chain)  (periplasm)
   Genes: EGCKKBID_02189 or EGCKKBID_01323 or EGCKKBID_01134 or EGCKKBID_00565 or EGCKKBID_00760 or EGCKKBID_01174 or EGCKKBID_03920

32. Murein lytic transglycosylase (murein4p4p) (periplasm)
   Two linked disacharide tetrapeptide murein units (uncrosslinked, middle of chain) -> 2 N-Acetyl-D-glucosamine(anhydrous)N-Acetylmuramyl-tetrapeptide  (periplasm)
   Genes: EGCKKBID_01975 or EGCKKBID_03529 or EGCKKBID_01802 or EGCKKBID_01690 or EGCKKBID_04811 or EGCKKBID_01585 or EGCKKBID_03761 or EGCKKBID_04681

33. Murein D,D-endopeptidase (murein3px4p) (periplasm)
   Two disacharide linked murein units, tripeptide crosslinked tetrapeptide (A2pm->D-ala) (middle of chain) + H2O -> Two linked disacharide tetrapeptide and tripeptide murein units (uncrosslinked, middle of chain)  (periplasm)
   Genes: EGCKKBID_02189 or EGCKKBID_01323 or EGCKKBID_01134 or EGCKKBID_00565 or EGCKKBID_00760 or EGCKKBID_01174 or EGCKKBID_03920

34. Murein lytic transglycosylase (murein4p3p) (periplasm)
   Two linked disacharide tetrapeptide and tripeptide murein units (uncrosslinked, middle of chain) -> N-Acetyl-D-glucosamine(anhydrous)N-Acetylmuramyl-tripeptide + N-Acetyl-D-glucosamine(anhydrous)N-Acetylmuramyl-tetrapeptide  (periplasm)
   Genes: EGCKKBID_01975 or EGCKKBID_03529 or EGCKKBID_01802 or EGCKKBID_01690 or EGCKKBID_04811 or EGCKKBID_01585 or EGCKKBID_03761 or EGCKKBID_04681

35. Murein L,D-endopeptidase (murein3px3p) (periplasm)
   Two disacharide linked murein units, tripeptide crosslinked tripeptide (A2pm->A2pm) (middle of chain) + H2O -> Two linked disacharide tripeptide murein units (uncrosslinked, middle of chain)  (periplasm)
   Genes: EGCKKBID_01323

36. Murein lytic transglycosylase (murein3p3p) (periplasm)
   Two linked disacharide tripeptide murein units (uncrosslinked, middle of chain) -> 2 N-Acetyl-D-glucosamine(anhydrous)N-Acetylmuramyl-tripeptide  (periplasm)
   Genes: EGCKKBID_03529 or EGCKKBID_01802 or EGCKKBID_01690 or EGCKKBID_04811 or EGCKKBID_01975 or EGCKKBID_01585 or EGCKKBID_03761 or EGCKKBID_04681

37. Murein L,D-endopeptidase (murein5px3p) (periplasm)
   Two disacharide linked murein units, pentapeptide corsslinked tripeptide (A2pm->A2pm) (middle of chain) + H2O -> Two linked disacharide pentapeptide and tripeptide murein units (uncrosslinked, middle of chain)  (periplasm)
   Genes: EGCKKBID_01323

38. D-alanine-D-alanine dipeptidase, EC 3.4.13.22
   D-alanyl-D-alanine zwitterion + H2O -> 2 D-alanine  (cytosol)
   Genes: GAP
   Rhea 20661

Genes: EGCKKBID_04703, EGCKKBID_00355, EGCKKBID_00354, EGCKKBID_03650, EGCKKBID_04810, EGCKKBID_04909, EGCKKBID_04911, EGCKKBID_04908, EGCKKBID_00359, EGCKKBID_04910, EGCKKBID_01176, EGCKKBID_01179, EGCKKBID_01177, EGCKKBID_01178, EGCKKBID_04907, EGCKKBID_03976, EGCKKBID_03825, EGCKKBID_01840, EGCKKBID_03244, EGCKKBID_01483, EGCKKBID_04372, EGCKKBID_01174, EGCKKBID_00551, EGCKKBID_04691, EGCKKBID_03529, EGCKKBID_01802, EGCKKBID_01690, EGCKKBID_04811, EGCKKBID_01975, EGCKKBID_01585, EGCKKBID_03761, EGCKKBID_04681, EGCKKBID_02189, EGCKKBID_01323, EGCKKBID_01134, EGCKKBID_03920, EGCKKBID_00565, EGCKKBID_00760, EGCKKBID_03313, GAP